blankName (saracardoso/Metabolic_Models): Fatty acid biosynthesis
Organism: Homo sapiens
62 reactions and 22 genes.

1. MAR00709, EC 3.1.2.2, 3.1.2.22
   H2O + palmitoyl-CoA -> CoA + H+ + palmitate  (peroxisome)
   Genes: ACOT7 or ACOT2 or PPT1 or BAAT or ACOT4 or ACOT1 or ACOT6 or PPT2 or EGFL8
   Evidence: PMID 10092594, 6151837 Closed in the default model.

2. MAR02172, EC 3.1.2.14, 3.1.2.21
   dodecanoyl-[ACP] + H2O -> [ACP] + H+ + lauric acid  (cytosol)
   Genes: OLAH or FASN

3. MAR02150, EC 2.3.1.85
   [ACP] + acetyl-CoA -> acetyl-[ACP] + CoA  (cytosol)
   Genes: FASN
   Evidence: PMID 11750882, 4452359, 6137188, 7567999, 7834997, 8962082

4. MAR02151, EC 2.3.1.85, 2.3.1.39
   [ACP] + malonyl-CoA -> CoA + malonyl-[ACP]  (cytosol)
   Genes: MCAT or FASN
   Evidence: PMID 11750882, 12882974, 4452359, 6137188, 7567999, 7834997, 8962082

5. 3-Oxoacyl-Acp Synthase, Mitochondrial Polyunsaturated Fatty Acid Biosynthesis, EC 2.3.1.85
   H+ + hexadecanoyl-[ACP] + malonyl-[ACP] -> [ACP] + CO2 + 3-Oxostearoyl-ACP  (cytosol)
   Genes: OXSM
   Evidence: PMID 11750882, 4452359, 6137188, 7567999, 7834997, 8962082

6. Fatty Acid Synthase Polyunsaturated Fatty Acid Biosynthesis, EC 2.3.1.85
   H+ + NADPH + 3-Oxostearoyl-ACP -> NADP+ + 3-Hydroxystearoyl-ACP  (cytosol)
   Genes: FASN
   Evidence: PMID 11750882, 4452359, 6137188, 7567999, 7834997, 8962082

7. Fatty Acid Synthase Polyunsaturated Fatty Acid Biosynthesis, EC 2.3.1.85
   3-Hydroxystearoyl-ACP -> H2O + (2E)-Octadecenoyl-ACP  (cytosol)
   Genes: FASN
   Evidence: PMID 7567999

8. Fatty Acid Synthase Polyunsaturated Fatty Acid Biosynthesis, EC 2.3.1.85
   H+ + NADPH + (2E)-Octadecenoyl-ACP -> NADP+ + Stearoyl-ACP  (cytosol)
   Genes: FASN
   Evidence: PMID 7567999

9. Oleoyl-Acp Hydrolase, EC 2.3.1.85
   H2O + Stearoyl-ACP -> [ACP] + H+ + stearate  (cytosol)
   Genes: OLAH
   Evidence: PMID 7567999

10. MAR02177, EC 3.1.2.14, 2.3.1.85
   H2O + tetradecanoyl-[ACP] -> [ACP] + H+ + myristic acid  (cytosol)
   Genes: OLAH or FASN

11. MAR02182, EC 3.1.2.14, 2.3.1.85
   H2O + hexadecanoyl-[ACP] -> [ACP] + H+ + palmitate  (cytosol)
   Genes: OLAH or FASN
   Evidence: PMID 7567999

12. Fas180, EC 2.7.1.91
   3 H+ + malonyl-CoA + 2 NADPH + palmitate -> CO2 + CoA + H2O + 2 NADP+ + stearate  (cytosol)
   Evidence: PMID 22041191 Closed in the default model.

13. MAR02248, EC 3.1.2.14, 2.3.1.85
   H2O + tridecanoyl-[ACP] -> [ACP] + H+ + tridecylic acid  (cytosol)
   Genes: OLAH or FASN

14. MAR02253, EC 3.1.2.14, 2.3.1.85
   H2O + pentadecanoyl-[ACP] -> [ACP] + H+ + pentadecylic acid  (cytosol)
   Genes: OLAH or FASN

15. MAR02258, EC 3.1.2.14, 2.3.1.85
   H2O + heptadecanoyl-[ACP] -> [ACP] + H+ + margaric acid  (cytosol)
   Genes: OLAH or FASN

16. Fatty Acyl Coenzyme A Desaturase (N-C18:2CoA -> N-C18:3CoA), EC 1.14.19.1
   H+ + linolenoyl-CoA + NADH + O2 -> (6Z,9Z,12Z,15Z)-octadecatetraenoyl-CoA + 2 H2O + NAD+  (cytosol)
   Genes: FADS2 Closed in the default model.

17. Fatty-Acyl Coenzyme A Elongation (N-C20:4CoA), EC 2.3.1.86
   (6Z,9Z,12Z,15Z)-octadecatetraenoyl-CoA + 5 H+ + malonyl-CoA + 4 NADPH + O2 -> (8Z,11Z,14Z,17Z)-eicosatetraenoyl-CoA + CO2 + CoA + 3 H2O + 4 NADP+  (cytosol)
   Genes: ELOVL5 or ELOVL4 or ELOVL6 or ELOVL2
   Evidence: PMID 11138005, 15189125

18. Fatty Acyl Coenzyme A Desaturase (N-C20:4CoA -> N-C20:5CoA), EC 1.14.19.1
   (8Z,11Z,14Z,17Z)-eicosatetraenoyl-CoA + H+ + NADH + O2 -> (5Z,8Z,11Z,14Z,17Z)-eicosapentaenoyl-CoA + 2 H2O + NAD+  (cytosol)
   Genes: FADS1

19. Fatty-Acyl Coenzyme A Elongation (N-C20:5CoA), EC 2.3.1.86
   (5Z,8Z,11Z,14Z,17Z)-eicosapentaenoyl-CoA + 5 H+ + malonyl-CoA + 4 NADPH + O2 -> (7Z,10Z,13Z,16Z,19Z)-docosapentaenoyl-CoA + CO2 + CoA + 3 H2O + 4 NADP+  (cytosol)
   Genes: ELOVL5 or ELOVL4 or ELOVL6 or ELOVL2
   Evidence: PMID 11138005, 15189125

20. Fatty Acyl Coenzyme A Desaturase (N-C18:2CoA -> N-C18:3CoA), EC 1.14.99.25
   H+ + linoleoyl-CoA + NADH + O2 -> gamma-linolenoyl-CoA + 2 H2O + NAD+  (cytosol)
   Genes: FADS2 or FADS1

21. Fatty-Acyl Coenzyme A Elongation (N-C18:3CoA), EC 2.3.1.86
   gamma-linolenoyl-CoA + 5 H+ + malonyl-CoA + 4 NADPH + O2 -> CO2 + CoA + dihomo-gamma-linolenoyl-CoA + 3 H2O + 4 NADP+  (cytosol)
   Genes: ELOVL5 or ELOVL4 or ELOVL6 or ELOVL2
   Evidence: PMID 11138005, 15189125

22. Fatty Acyl Coenzyme A Desaturase (N-C20:3CoA -> N-C20:4CoA), EC 1.14.19.1
   dihomo-gamma-linolenoyl-CoA + H+ + NADH + O2 -> arachidonyl-CoA + 2 H2O + NAD+  (cytosol)
   Genes: FADS1

23. Fatty-Acyl Coenzyme A Elongation (N-C20:4CoA), EC 2.3.1.86
   arachidonyl-CoA + 5 H+ + malonyl-CoA + 4 NADPH + O2 -> (7Z,10Z,13Z,16Z)-docosatetraenoyl-CoA + CO2 + CoA + 3 H2O + 4 NADP+  (cytosol)
   Genes: ELOVL5 or ELOVL4 or ELOVL6 or ELOVL2
   Evidence: PMID 11138005, 15189125

24. Fatty Acyl Coenzyme A Desaturase (N-C22:4CoA -> N-C22:5CoA), EC 1.14.19.1
   H+ + NADH + O2 + (7Z,10Z,13Z,16Z)-docosatetraenoyl-CoA -> (4Z,7Z,10Z,13Z,16Z)-docosapentaenoyl-CoA + 2 H2O + NAD+  (peroxisome) Closed in the default model.

25. Fatty Acyl Coenzyme A Desaturase (N-C22:5CoA -> N-C22:6CoA), EC 1.14.19.1
   H+ + NADH + O2 + (7Z,10Z,13Z,16Z,19Z)-docosapentaenoyl-CoA -> (4Z,7Z,10Z,13Z,16Z,19Z)-docosahexaenoyl-CoA + 2 H2O + NAD+  (peroxisome)

26. Fatty Acyl Coenzyme A Synthase (N-C8:0CoA), Lumped Reaction, EC 2.3.1.86
   acetyl-CoA + 9 H+ + 3 malonyl-CoA + 6 NADPH -> 3 CO2 + 3 CoA + 3 H2O + 6 NADP+ + octanoyl-CoA  (cytosol)
   Genes: FASN
   Evidence: PMID 11756679, 15507492, 2669958

27. Fatty Acyl Coenzyme A Synthase (N-C10:0CoA), EC 2.3.1.86
   3 H+ + malonyl-CoA + 2 NADPH + octanoyl-CoA -> CO2 + CoA + decanoyl-CoA + H2O + 2 NADP+  (cytosol)
   Evidence: PMID 11756679, 15507492, 2669958 Closed in the default model.

28. Fatty-Acyl Coenzyme A Synthase (N-C12:0CoA), EC 2.3.1.86
   decanoyl-CoA + 3 H+ + malonyl-CoA + 2 NADPH -> CO2 + CoA + H2O + lauroyl-CoA + 2 NADP+  (cytosol)
   Evidence: PMID 11756679, 15507492 Closed in the default model.

29. Fatty-Acyl Coenzyme A Synthase (N-C14:0CoA), EC 2.3.1.86
   3 H+ + lauroyl-CoA + malonyl-CoA + 2 NADPH -> CO2 + CoA + H2O + myristoyl-CoA + 2 NADP+  (cytosol)
   Evidence: PMID 11756679, 15507492, 2669958 Closed in the default model.

30. Fatty-Acyl Coenzyme A Synthase (N-C16:0CoA), EC 2.3.1.86
   3 H+ + malonyl-CoA + myristoyl-CoA + 2 NADPH -> CO2 + CoA + H2O + 2 NADP+ + palmitoyl-CoA  (cytosol)
   Evidence: PMID 11756679, 15507492, 2669958 Closed in the default model.

31. Palmitoyl Coenzyme A Desaturase (N-C16:0CoA -> N-C16:1CoA), EC 1.14.19.1
   H+ + NADH + O2 + palmitoyl-CoA -> 2 H2O + NAD+ + palmitoleoyl-CoA  (cytosol)
   Genes: SCD
   Evidence: PMID 14967823

32. RE3241C, EC 2.3.1.16
   H+ + malonyl-CoA + palmitoleoyl-CoA -> CO2 + CoA + 3-Oxo-Cis-9-Octadecenoyl Coenzyme A  (cytosol)
   Genes: ELOVL5 or ELOVL4 or ELOVL6 or ELOVL2
   Evidence: PMID 10970790

33. RE3242C, EC 2.3.1.16
   H+ + NADPH + 3-Oxo-Cis-9-Octadecenoyl Coenzyme A <-> NADP+ + 3(S)-Hydroxy-Cis-9-Octadecenoyl Coenzyme A  (cytosol)
   Evidence: PMID 10970790

34. RE3243C, EC 4.2.1.17
   3(S)-Hydroxy-Cis-9-Octadecenoyl Coenzyme A <-> H2O + Trans,Cis-2,9-Octadecadienoyl Coenzyme A  (cytosol)
   Evidence: PMID 10970790, 11567032, 2114179

35. RE3244C, EC 5.1.99.4
   H+ + NADPH + Trans,Cis-2,9-Octadecadienoyl Coenzyme A <-> NADP+ + oleoyl-CoA  (cytosol)
   Evidence: PMID 10970790

36. Fatty Acyl Coenzyme A Desaturase (N-C18:1CoA -> N-C18:2CoA), EC 1.14.99.25
   H+ + NADH + O2 + oleoyl-CoA -> (6Z,9Z)-octadecadienoyl-CoA + 2 H2O + NAD+  (cytosol)
   Genes: FADS2 Closed in the default model.

37. Fatty-Acyl Coenzyme A Synthase (N-C18:0CoA), EC 2.3.1.86
   3 H+ + malonyl-CoA + 2 NADPH + palmitoyl-CoA -> CO2 + CoA + H2O + 2 NADP+ + stearoyl-CoA  (cytosol)
   Evidence: PMID 11756679, 15507492, 2669958 Closed in the default model.

38. Stearoyl Coenzyme A Desaturase (N-C18:0CoA -> N-C18:1CoA), EC 1.14.19.1
   H+ + NADH + O2 + stearoyl-CoA -> 2 H2O + NAD+ + oleoyl-CoA  (cytosol)
   Genes: SCD
   Evidence: PMID 14967823

39. Stearoyl Coenzyme A Desaturase (N-C18:0CoA -> N-C18:1CoA), EC 1.14.19.1
   H+ + NADH + O2 + stearoyl-CoA -> 2 H2O + NAD+ + 11-Octadecenoyl Coenzyme A  (cytosol)
   Genes: SCD
   Evidence: PMID 14967823

40. Fatty Acyl Coenzyme A Desaturase (N-C18:1CoA -> N-C18:2CoA), EC 1.14.19.1
   H+ + NADH + O2 + 11-Octadecenoyl Coenzyme A -> (6Z,9Z)-octadecadienoyl-CoA + 2 H2O + NAD+  (cytosol)
   Genes: FADS2 Closed in the default model.

41. Stearoyl Coenzyme A Desaturase (N-C18:0CoA -> N-C18:1CoA), EC 1.14.19.1
   H+ + NADH + O2 + stearoyl-CoA -> (2E)-octadecenoyl-CoA + 2 H2O + NAD+  (cytosol)
   Genes: SCD
   Evidence: PMID 14967823

42. Fatty Acyl Coenzyme A Desaturase (N-C18:1CoA -> N-C18:2CoA), EC 1.14.99.25
   (2E)-octadecenoyl-CoA + H+ + NADH + O2 -> (6Z,9Z)-octadecadienoyl-CoA + 2 H2O + NAD+  (cytosol)
   Genes: FADS2 Closed in the default model.

43. Desaturation of Myristic Acid to 9-Tetradecenoic Acid, EC 1.14.19.1
   H+ + myristoyl-CoA + NADH + O2 -> 2 H2O + NAD+ + Tetradecenoyl Coenzyme A (N-C14:1)  (cytosol)
   Genes: FADS2 Closed in the default model.

44. B-Ketoacyl Synthetase (Palmitate, N-C16:0), EC 2.3.1.85
   acetyl-CoA + 20 H+ + 7 malonyl-CoA + 14 NADPH -> 7 CO2 + 8 CoA + 6 H2O + 14 NADP+ + palmitate  (cytosol)
   Evidence: PMID 11756679, 15507492, 2669958 Closed in the default model.

45. (3R)-3-Hydroxytetradecanoyl-[Acyl-Carrier-Protein]:NADP+ Oxidoreductase Fatty Acid Biosynthesis, EC 2.3.1.85
   HMA + NADP+ -> 3-oxotetradecanoyl-[ACP] + H+ + NADPH  (cytosol)
   Genes: FASN
   Evidence: PMID 11750882, 4452359, 6137188, 7567999, 7834997, 8962082

46. RE0569E
   H+ + malonyl-CoA + eicosanoyl-CoA -> CO2 + CoA + 3-oxodocosanoyl-CoA  (extracellular)
   Genes: LOXL2
   Evidence: PMID 10479480

47. RE3241R, EC 2.3.1.16
   H+ + malonyl-CoA + palmitoleoyl-CoA -> CO2 + CoA + 3-Oxo-Cis-9-Octadecenoyl Coenzyme A  (endoplasmic reticulum)
   Genes: ELOVL5 or ELOVL1 or ELOVL6 or ELOVL2
   Evidence: PMID 10970790

48. RE3242R, EC 4.2.1.17
   H+ + NADPH + 3-Oxo-Cis-9-Octadecenoyl Coenzyme A <-> NADP+ + 3(S)-Hydroxy-Cis-9-Octadecenoyl Coenzyme A  (endoplasmic reticulum)
   Genes: ELOVL1
   Evidence: PMID 10970790

49. RE3243R, EC 4.2.1.17
   3(S)-Hydroxy-Cis-9-Octadecenoyl Coenzyme A <-> H2O + Trans,Cis-2,9-Octadecadienoyl Coenzyme A  (endoplasmic reticulum)
   Genes: ELOVL1
   Evidence: PMID 10970790, 11567032, 2114179

50. RE3244R
   H+ + NADPH + Trans,Cis-2,9-Octadecadienoyl Coenzyme A <-> NADP+ + oleoyl-CoA  (endoplasmic reticulum)
   Genes: ELOVL1
   Evidence: PMID 10970790

51. RE3224R
   H+ + malonyl-CoA + oleoyl-CoA -> CO2 + CoA + 3-oxo-11-cis-eicosenoyl-CoA  (endoplasmic reticulum)
   Genes: ELOVL5 or ELOVL1 or ELOVL6 or ELOVL2
   Evidence: PMID 10970790

52. RE3227R
   H+ + NADPH + 3-oxo-11-cis-eicosenoyl-CoA <-> NADP+ + 3(S)-hydroxy-11-cis-eicosenoyl-CoA  (endoplasmic reticulum)
   Genes: ELOVL1
   Evidence: PMID 10970790

53. RE3228R
   3(S)-hydroxy-11-cis-eicosenoyl-CoA <-> H2O + trans,cis-2,11-eicosadienoyl-CoA  (endoplasmic reticulum)
   Genes: ELOVL1
   Evidence: PMID 10970790

54. RE3229R
   H+ + NADPH + trans,cis-2,11-eicosadienoyl-CoA <-> (11Z)-eicosenoyl-CoA + NADP+  (endoplasmic reticulum)
   Genes: ELOVL1
   Evidence: PMID 10970790

55. RE3225R
   (11Z)-eicosenoyl-CoA + H+ + malonyl-CoA -> CO2 + CoA + 3-oxo-13cis-docosenoyl-CoA  (endoplasmic reticulum)
   Genes: ELOVL5 or ELOVL1 or ELOVL6 or ELOVL2
   Evidence: PMID 10970790

56. RE3230R
   H+ + NADPH + 3-oxo-13cis-docosenoyl-CoA <-> NADP+ + 3(S)-hydroxy-13-cis-docosenoyl-CoA  (endoplasmic reticulum)
   Genes: ELOVL1
   Evidence: PMID 10970790

57. RE3231R
   3(S)-hydroxy-13-cis-docosenoyl-CoA <-> H2O + trans,cis-2,13-docosadienoyl-CoA  (endoplasmic reticulum)
   Genes: ELOVL1
   Evidence: PMID 10970790

58. RE3232R
   H+ + NADPH + trans,cis-2,13-docosadienoyl-CoA <-> (13Z)-docosenoyl-CoA + NADP+  (endoplasmic reticulum)
   Genes: ELOVL1
   Evidence: PMID 10970790

59. RE3226R
   (13Z)-docosenoyl-CoA + H+ + malonyl-CoA -> CO2 + CoA + 3-oxo-cis-15-tetracosaenoyl-CoA  (endoplasmic reticulum)
   Genes: ELOVL5 or ELOVL1 or ELOVL6 or ELOVL2
   Evidence: PMID 10970790

60. RE3234R, EC 1.1.1.35
   H+ + NADPH + 3-oxo-cis-15-tetracosaenoyl-CoA <-> NADP+ + 3(S)-hydroxy-cis-15-tetracosaenoyl-CoA  (endoplasmic reticulum)
   Genes: ELOVL1
   Evidence: PMID 10970790

61. RE3235R, EC 1.1.1.35
   3(S)-hydroxy-cis-15-tetracosaenoyl-CoA <-> H2O + trans,cis-2,15-tetracosadienoyl-CoA  (endoplasmic reticulum)
   Genes: ELOVL1
   Evidence: PMID 10970790

62. RE3236R
   H+ + NADPH + trans,cis-2,15-tetracosadienoyl-CoA <-> (15Z)-tetracosenoyl-CoA + NADP+  (endoplasmic reticulum)
   Genes: ELOVL1
   Evidence: PMID 10970790

Genes: ACOT7, ACOT2, PPT1, BAAT, ACOT4, ACOT1, ACOT6, PPT2, EGFL8, FASN, MCAT, OLAH, SCD, FADS2, FADS1, ELOVL5, ELOVL4, ELOVL6, ELOVL2, OXSM, LOXL2, ELOVL1